One subsystem of CD196 (qBioTurin/EpiCell_CDifficile), a genome-scale metabolic model of Clostridioides difficile CD196: 35 reactions and 43 genes.

reaction | equation | compartment | EC | gene rule | PMID
6-phospho-beta-glucosidase | Water + Salicin 6-phosphate -> 2-(Hydroxymethyl)phenol + D-Glucose 6-phosphate | cytosol | 3.2.1.86 | 645462.11.peg.389 or 645462.11.peg.3077 or 645462.11.peg.811 or 645462.11.peg.2896 or 645462.11.peg.3056 or 645462.11.peg.3095 or 645462.11.peg.3038 or 645462.11.peg.3101 | -
alpha-D-Glucose 6-phosphate ketol-isomerase | D-Glucose 6-phosphate <-> beta-D-glucose 6-phosphate | cytosol | 5.1.3.15, 5.3.1.9 | 645462.11.peg.3300 | -
beta-D-Glucose 6-phosphate ketol-isomerase | beta-D-glucose 6-phosphate <-> D-Fructose 6-phosphate | cytosol | 5.3.1.9 | 645462.11.peg.3300 | -
phosphofructokinase | ATP + D-Fructose 6-phosphate -> proton + ADP + D-Fructose 1,6-bisphosphate | cytosol | 2.7.1.11 | 645462.11.peg.3376 | -
fructose-bisphosphate aldolase | D-Fructose 1,6-bisphosphate <-> Glyceraldehyde 3-phosphate + Dihydroxyacetone phosphate | cytosol | 4.1.2.13 | 645462.11.peg.404 | -
triose-phosphate isomerase | Dihydroxyacetone phosphate <-> Glyceraldehyde 3-phosphate | cytosol | 5.3.1.1 | 645462.11.peg.3174 | -
glyceraldehyde-3-phosphate dehydrogenase (NADP+) irreversible | Nicotinamide adenine dinucleotide phosphate + Water + Glyceraldehyde 3-phosphate -> 2 proton + Nicotinamide adenine dinucleotide phosphate - reduced + 3-Phospho-D-glycerate | cytosol | - | 645462.11.peg.550 | -
phosphoglycerate kinase | ATP + 3-Phospho-D-glycerate <-> ADP + 3-Phospho-D-glyceroyl phosphate | cytosol | 2.7.2.3 | 645462.11.peg.3175 | -
glyceraldehyde-3-phosphate dehydrogenase | Nicotinamide adenine dinucleotide + hydrogenphosphate + Glyceraldehyde 3-phosphate <-> proton + Nicotinamide adenine dinucleotide - reduced + 3-Phospho-D-glyceroyl phosphate | cytosol | 1.2.1.12, 1.2.1.59 | 645462.11.peg.1795 or 645462.11.peg.3176 | -
D-Glyceraldehyde-3-phosphate:NADP+ oxidoreductase(phosphorylating) | Nicotinamide adenine dinucleotide phosphate + hydrogenphosphate + Glyceraldehyde 3-phosphate <-> proton + Nicotinamide adenine dinucleotide phosphate - reduced + 3-Phospho-D-glyceroyl phosphate | cytosol | - | 645462.11.peg.550 | -
phosphoglycerate mutase | D-Glycerate 2-phosphate <-> 3-Phospho-D-glycerate | cytosol | 5.4.2.1, 5.4.2.11, 5.4.2.12 | 645462.11.peg.1844 or 645462.11.peg.3173 | -
fructose-bisphosphatase | Water + D-Fructose 1,6-bisphosphate -> hydrogenphosphate + D-Fructose 6-phosphate | cytosol | 3.1.3.11 | 645462.11.peg.1102 | -
Pyrophosphate--fructose 6-phosphate 1-phosphotransferase, beta subunit (EC 2.7.1.90) | Diphosphate + D-Fructose 6-phosphate -> proton + hydrogenphosphate + D-Fructose 1,6-bisphosphate | cytosol | - | 645462.11.peg.3070 | -
glucose-6-phosphate isomerase | D-Glucose 6-phosphate <-> D-Fructose 6-phosphate | cytosol | 5.3.1.9 | 645462.11.peg.3300 | -
phosphoglucomutase | beta D-Glucose 1-phosphate <-> beta-D-glucose 6-phosphate | cytosol | - | 645462.11.peg.3099 or 645462.11.peg.2181 | -
phosphoglucomutase | D-Glucose 1-phosphate <-> D-Glucose 6-phosphate | cytosol | 5.4.2.2, 5.4.2.5, 5.4.2.8 | - | -
Salicin 6 phosphate glucohydrolase | Water + Salicin 6-phosphate -> 2-(Hydroxymethyl)phenol + beta-D-glucose 6-phosphate | cytosol | - | 645462.11.peg.389 or 645462.11.peg.3077 or 645462.11.peg.811 or 645462.11.peg.2896 or 645462.11.peg.3056 or 645462.11.peg.3095 or 645462.11.peg.3038 or 645462.11.peg.3101 | -
Arbutin 6-phosphate glucohydrolase | Water + Arbutin 6-phosphate -> D-Glucose 6-phosphate + Hydroquinone | cytosol | 3.2.1.86 | 645462.11.peg.389 or 645462.11.peg.3077 or 645462.11.peg.811 or 645462.11.peg.2896 or 645462.11.peg.3056 or 645462.11.peg.3095 or 645462.11.peg.3038 or 645462.11.peg.3101 | -
Arbutin 6-phosphate glucohydrolase | Water + Arbutin 6-phosphate -> beta-D-glucose 6-phosphate + Hydroquinone | cytosol | - | 645462.11.peg.389 or 645462.11.peg.3077 or 645462.11.peg.811 or 645462.11.peg.2896 or 645462.11.peg.3056 or 645462.11.peg.3095 or 645462.11.peg.3038 or 645462.11.peg.3101 | -
alcohol dehydrogenase (ethanol) | Nicotinamide adenine dinucleotide + ethanol <-> proton + Nicotinamide adenine dinucleotide - reduced + acetaldehyde | cytosol | 1.1.1.1, 1.1.1.71 | 645462.11.peg.2918 or 645462.11.peg.368 or 645462.11.peg.3065 or 645462.11.peg.2960 or 645462.11.peg.2851 or 645462.11.peg.1888 | -
aldehyde dehydrogenase (acetaldehyde, NAD) | Nicotinamide adenine dinucleotide + Water + acetaldehyde -> 2 proton + Nicotinamide adenine dinucleotide - reduced + acetate | cytosol | 1.2.1.3, 1.2.1.5 | 645462.11.peg.2199 | -
aldehyde dehydrogenase D glyceraldehyde NAD | Nicotinamide adenine dinucleotide + Water + D-Glyceraldehyde -> 2 proton + Nicotinamide adenine dinucleotide - reduced + D-glycerate | cytosol | - | 645462.11.peg.2199 | -
6-phospho-beta-glucosidase | Water + 6-Phospho-beta-D-glucosyl-(1,4)-D-glucose -> D-Glucose 6-phosphate + D-glucose | cytosol | - | 645462.11.peg.389 or 645462.11.peg.3077 or 645462.11.peg.811 or 645462.11.peg.2896 or 645462.11.peg.3056 or 645462.11.peg.3095 or 645462.11.peg.3038 or 645462.11.peg.3101 | -
hexokinase (D-glucose:ATP) | ATP + D-glucose -> proton + D-Glucose 6-phosphate + ADP | cytosol | 2.7.1.1, 2.7.1.2 | - | -
enolase | D-Glycerate 2-phosphate <-> Water + Phosphoenolpyruvate | cytosol | 4.2.1.11 | 645462.11.peg.3172 | -
pyruvate kinase | proton + Phosphoenolpyruvate + ADP -> ATP + pyruvate | cytosol | 2.7.1.40 | 645462.11.peg.3375 | -
L-lactate dehydrogenase | Nicotinamide adenine dinucleotide + (S)-lactate <-> proton + Nicotinamide adenine dinucleotide - reduced + pyruvate | cytosol | 1.1.1.27 | 645462.11.peg.2155 | -
pyruvate dehydrogenase (lipoamide) | proton + pyruvate + lipoamide -> carbon dioxide + S-Acetyldihydrolipoamide | cytosol | 1.2.4.1 | - | -
pyruvate dehydrogenase (dihydrolipoamide) reversible | Coenzyme A + S-Acetyldihydrolipoamide <-> Acetyl-CoA + dihydrolipoamide | cytosol | 2.3.1.12, 2.3.1.168 | 645462.11.peg.40 | -
pyruvate dehydrogenase (dihydrolipoamide dehydrogenase) | Nicotinamide adenine dinucleotide + dihydrolipoamide -> proton + Nicotinamide adenine dinucleotide - reduced + lipoamide | cytosol | - | 645462.11.peg.712 or 645462.11.peg.2963 or 645462.11.peg.41 | -
Pyruvate,phosphate dikinase. | hydrogenphosphate + ATP + pyruvate -> proton + AMP + Diphosphate + Phosphoenolpyruvate | cytosol | 2.7.9.1 | 645462.11.peg.2401 | -
phosphoenolpyruvate synthase | Water + ATP + pyruvate -> 2 proton + hydrogenphosphate + AMP + Phosphoenolpyruvate | cytosol | 2.7.9.2 | 645462.11.peg.552 | -
fructose-1-phosphate kinase | ATP + D-Fructose 1-phosphate -> proton + ADP + D-Fructose 1,6-bisphosphate | cytosol | 2.7.1.56 | 645462.11.peg.2256 | -
glucose-1-phosphate adenylyltransferase | proton + ATP + D-Glucose 1-phosphate -> Diphosphate + ADP alpha-D-glucoside(2-) | cytosol | 2.7.7.27 | 645462.11.peg.876 and 645462.11.peg.877 | -
Phosphofructokinase | ATP + D-Tagatose 6-phosphate -> proton + ADP + D-Tagatose 1,6-biphosphate | cytosol | 2.7.1.11, 2.7.1.144, 2.7.1.56 | (645462.11.peg.3376 or 645462.11.peg.3070) or (645462.11.peg.3434 and (645462.11.peg.2256 or 645462.11.peg.3035)) | -

Genes: 645462.11.peg.389, 645462.11.peg.3077, 645462.11.peg.811, 645462.11.peg.2896, 645462.11.peg.3056, 645462.11.peg.3095, 645462.11.peg.3038, 645462.11.peg.3101, 645462.11.peg.2918, 645462.11.peg.368, 645462.11.peg.3065, 645462.11.peg.2960, 645462.11.peg.2851, 645462.11.peg.1888, 645462.11.peg.2199, 645462.11.peg.550, 645462.11.peg.3172, 645462.11.peg.404, 645462.11.peg.1102, 645462.11.peg.2256, 645462.11.peg.3300, 645462.11.peg.1795, 645462.11.peg.3176, 645462.11.peg.876, 645462.11.peg.877, 645462.11.peg.2155, 645462.11.peg.40, 645462.11.peg.712, 645462.11.peg.2963, 645462.11.peg.41, 645462.11.peg.3376, 645462.11.peg.3070, 645462.11.peg.3434, 645462.11.peg.3035, 645462.11.peg.3175, 645462.11.peg.1844, 645462.11.peg.3173, 645462.11.peg.3099, 645462.11.peg.2181, 645462.11.peg.2401, 645462.11.peg.552, 645462.11.peg.3375, 645462.11.peg.3174

Subsystem: Glycolysis/gluconeogenesis